Cardiolipin Biosynthesis CL(13:0/i-14:0/17:0/19:0) (SMP0271834, PW273629)

Organism: Mus musculus
Category: Metabolite Pathway / Metabolic
Propagated by homology from PW199129

Description:
Cardiolipin (CL) is an important component of the inner mitochondrial membrane where it constitutes about 20% of the total lipid composition. It is essential for the optimal function of numerous enzymes that are involved in mitochondrial energy metabolism (Wikipedia). Cardiolipin biosynthesis occurs mainly in the mitochondria, but there also exists an alternative synthesis route for CDP-diacylglycerol that takes place in the endoplasmic reticulum. This second route may supplement this pathway. All membrane-localized enzymes are coloured dark green in the image. First, dihydroxyacetone phosphate (or glycerone phosphate) from glycolysis is used by the cytosolic enzyme glycerol-3-phosphate dehydrogenase [NAD(+)] to synthesize sn-glycerol 3-phosphate. Second, the mitochondrial outer membrane enzyme glycerol-3-phosphate acyltransferase esterifies an acyl-group to the sn-1 position of sn-glycerol 3-phosphate to form 1-acyl-sn-glycerol 3-phosphate (lysophosphatidic acid or LPA). Third, the enzyme 1-acyl-sn-glycerol-3-phosphate acyltransferase converts LPA into phosphatidic acid (PA or 1,2-diacyl-sn-glycerol 3-phosphate) by esterifying an acyl-group to the sn-2 position of the glycerol backbone. PA is then transferred to the inner mitochondrial membrane to continue cardiolipin synthesis. Fourth, magnesium-dependent phosphatidate cytidylyltransferase catalyzes the conversion of PA into CDP-diacylglycerol. Fifth, CDP-diacylglycerol--glycerol-3-phosphate 3-phosphatidyltransferase synthesizes phosphatidylglycerophosphate (PGP). Sixth, phosphatidylglycerophosphatase and protein-tyrosine phosphatase dephosphorylates PGP to form phosphatidylglycerol (PG). Last, cardiolipin synthase catalyzes the synthesis of cardiolipin by transferring a phosphatidyl group from a second CDP-diacylglycerol to PG. It requires a divalent metal cation cofactor.

References:
PMID 3027100, PMID 3755721, PMID 3015943, PMID 1721057, PMID 16682971, PMID 16141072